A KEGG organism pathway
Organism: Psychrobacter arcticus (Prokaryotes > Bacteria > other Gammaproteobacteria > Psychrobacter) (part 6 of 6)
The steps and any description are KEGG's general ones. This genome's genes are matched to them by orthology.

Further reactions
- Nicotinate D-ribonucleotide <=> Deamino-NAD+. Deamino-NAD+ + H2O <=> AMP + Nicotinate D-ribonucleotide (R03004, EC 3.6.1.22, 3.6.1.9). Catalysed by NAD+ diphosphatase: Psyc_0831; nucleoside triphosphate diphosphatase: Psyc_0112.
- Nicotinate D-ribonucleotide <=> Nicotinate D-ribonucleoside. Nicotinate D-ribonucleotide + H2O <=> Nicotinate D-ribonucleoside + Orthophosphate (R03346, EC 3.1.3.5). Catalysed by 5'-nucleotidase: Psyc_1962; 5'/3'-nucleotidase: Psyc_0689.
- NAD+ <=> NADP+. ATP + NAD+ <=> ADP + NADP+ (R00104, EC 2.7.1.23). Catalysed by NAD+ kinase: Psyc_1465.
- NAD+ <=> NADP+. NADPH + NAD+ <=> NADP+ + NADH (R00112, EC 1.6.1.1). Catalysed by NAD(P) transhydrogenase: sthA (Psyc_1333).
- NAD+ <=> NADP+. NADPH + NAD+ + H+ <=> NADP+ + NADH + H+ (R13176, EC 7.1.1.1). Catalysed by proton-translocating NAD(P)+ transhydrogenase subunit alpha: Psyc_0555, pntA (Psyc_0556); proton-translocating NAD(P)+ transhydrogenase subunit beta: pntB (Psyc_0557).
- dGDP <=> dGMP. ATP + dGMP <=> ADP + dGDP (R02090, EC 2.7.4.8). Catalysed by guanylate kinase: gmk.
- dCDP <=> dCMP. ATP + dCMP <=> ADP + dCDP (R01665, EC 2.7.4.25). Catalysed by CMP/dCMP kinase: cmkA.
- L-Alanine <=> D-Alanine (R00401, EC 5.1.1.1). Catalysed by alanine racemase: alr (Psyc_0958).
- Indole <=> L-Tryptophan. L-Serine + Indole <=> L-Tryptophan + H2O (R00674, EC 4.2.1.20). Catalysed by tryptophan synthase alpha chain: trpA; tryptophan synthase beta chain: trpB.
- Pyridoxal phosphate <=> Pyridoxamine phosphate. Pyridoxamine phosphate + H2O + Oxygen <=> Pyridoxal phosphate + Ammonia + Hydrogen peroxide (R00277, EC 1.4.3.5). Catalysed by pyridoxamine 5'-phosphate oxidase: pdxH.
- D-Glucono-1,5-lactone <=> D-Glucose. D-Glucose + Ubiquinone <=> D-Glucono-1,5-lactone + Ubiquinol (R06620, EC 1.1.5.2). Catalysed by quinoprotein glucose dehydrogenase: Psyc_1237.
- Tryptamine <=> Indole-3-acetaldehyde. Tryptamine + H2O + Oxygen <=> Indole-3-acetaldehyde + Ammonia + Hydrogen peroxide (R02173, EC 1.4.3.4). Catalysed by monoamine oxidase: Psyc_1152.
- Thymine <=> Thymidine. Thymidine + Orthophosphate <=> Thymine + 2-Deoxy-D-ribose 1-phosphate (R01570, EC 2.4.2.2). Catalysed by purine/pyrimidine-nucleoside phosphorylase: Psyc_0059, Psyc_0820.
- dTTP <=> dTMP. dTTP + H2O <=> dTMP + Diphosphate (R11323, EC 3.6.1.9, 3.6.1.-). Catalysed by nucleoside triphosphate diphosphatase: Psyc_0112; nucleoside triphosphate pyrophosphatase: maf.
- Thymidine <=> dTMP. dTMP + H2O <=> Thymidine + Orthophosphate (R01569, EC 3.1.3.5). Catalysed by 5'-nucleotidase: Psyc_1962; 5'/3'-nucleotidase: Psyc_0689.
- 7,8-Diaminononanoate <=> 8-Amino-7-(carboxyamino)nonanoate. 7,8-Diaminononanoate + CO2 <=> 8-Amino-7-(carboxyamino)nonanoate (R12933, EC 6.3.3.3). Catalysed by dethiobiotin synthetase: bioD.
- 3-Hydroxypimeloyl-CoA <=> 3-Oxopimeloyl-CoA. 3-Hydroxypimeloyl-CoA + NAD+ <=> 3-Oxopimeloyl-CoA + NADH + H+ (R05305, EC 1.1.1.35). Catalysed by 3-hydroxyacyl-CoA dehydrogenase / enoyl-CoA hydratase / 3-hydroxybutyryl-CoA epimerase: Psyc_1399; 3-hydroxyacyl-CoA dehydrogenase / enoyl-CoA hydratase / 3-hydroxybutyryl-CoA epimerase / enoyl-CoA isomerase: fadB.
- 3-Oxopimeloyl-CoA <=> Glutaryl-CoA. 3-Oxopimeloyl-CoA + CoA <=> Glutaryl-CoA + Acetyl-CoA (R05586, EC 2.3.1.16). Catalysed by acetyl-CoA acyltransferase: fadA.
- Biotin <=> Biotinyl-5'-AMP. ATP + Biotin <=> Diphosphate + Biotinyl-5'-AMP (R01074, EC 6.3.4.15). Catalysed by BirA family transcriptional regulator, biotin operon repressor / biotin---[acetyl-CoA-carboxylase] ligase: birA (Psyc_0315).
- Biotinyl-5'-AMP <=> Holo-[carboxylase]. Biotinyl-5'-AMP + Apo-[carboxylase] <=> AMP + Holo-[carboxylase] (R05145, EC 6.3.4.15). Catalysed by BirA family transcriptional regulator, biotin operon repressor / biotin---[acetyl-CoA-carboxylase] ligase: birA.
- HCO3- <=> CO2. HCO3- + H+ <=> CO2 + H2O (R10092, EC 4.2.1.1). Catalysed by carbonic anhydrase: Psyc_0217.
- 7,8-Dihydrobiopterin <=> Biopterin. 7,8-Dihydrobiopterin + NADP+ <=> Biopterin + NADPH + H+ (R12644, EC 1.5.1.33). Catalysed by pteridine reductase: Psyc_1369.
- Tetrahydrobiopterin <=> Biopterin. Tetrahydrobiopterin + 2 NADP+ <=> Biopterin + 2 NADPH + 2 H+ (R01812, EC 1.5.1.33). Catalysed by pteridine reductase: Psyc_1369.
- 4a-Hydroxytetrahydrobiopterin <=> Dihydrobiopterin. 4a-Hydroxytetrahydrobiopterin <=> Dihydrobiopterin + H2O (R04734, EC 4.2.1.96). Catalysed by 4a-hydroxytetrahydrobiopterin dehydratase: phhB (Psyc_0131).
- Tetrahydrobiopterin <=> 7,8-Dihydrobiopterin. Tetrahydrobiopterin + NADP+ <=> 7,8-Dihydrobiopterin + NADPH + H+ (R11765, EC 1.5.1.3, 1.5.1.33). Catalysed by dihydrofolate reductase: folA; pteridine reductase: Psyc_1369.
- O-Acetyl-L-serine <=> S-Sulfo-L-cysteine. O-Acetyl-L-serine + Thiosulfate <=> S-Sulfo-L-cysteine + Acetate (R03132, EC 2.5.1.144). Catalysed by S-sulfo-L-cysteine synthase (O-acetyl-L-serine-dependent): cysM (Psyc_0346).
- Tyramine <=> 4-Hydroxyphenylacetaldehyde. Tyramine + H2O + Oxygen <=> 4-Hydroxyphenylacetaldehyde + Ammonia + Hydrogen peroxide (R02382, EC 1.4.3.4). Catalysed by monoamine oxidase: Psyc_1152.
- S-(Hydroxymethyl)glutathione <=> S-Formylglutathione. S-(Hydroxymethyl)glutathione + NAD+ <=> S-Formylglutathione + NADH + H+ (R06983, EC 1.1.1.284). Catalysed by S-(hydroxymethyl)glutathione dehydrogenase / alcohol dehydrogenase: adhC.
- S-Formylglutathione <=> Formate. S-Formylglutathione + H2O <=> Formate + Glutathione (R00527, EC 3.1.2.12). Catalysed by S-formylglutathione hydrolase: Psyc_1717.
- Molybdoenzyme molybdenum cofactor <=> Guanylyl molybdenum cofactor. Molybdoenzyme molybdenum cofactor + GTP <=> Guanylyl molybdenum cofactor + Diphosphate (R11581, EC 2.7.7.77). Catalysed by molybdenum cofactor guanylyltransferase: Psyc_0613.
- Dopamine <=> 3,4-Dihydroxyphenylacetaldehyde. Dopamine + H2O + Oxygen <=> 3,4-Dihydroxyphenylacetaldehyde + Ammonia + Hydrogen peroxide (R04300, EC 1.4.3.4). Catalysed by monoamine oxidase: Psyc_1152.
- 3-Methoxytyramine <=> 3-Methoxy-4-hydroxyphenylacetaldehyde. 3-Methoxytyramine + H2O + Oxygen <=> 3-Methoxy-4-hydroxyphenylacetaldehyde + Hydrogen peroxide + Ammonia (R04890, EC 1.4.3.4). Catalysed by monoamine oxidase: Psyc_1152.
- 5-Oxoproline <=> L-Glutamate. ATP + 5-Oxoproline + 2 H2O <=> ADP + Orthophosphate + L-Glutamate (R00251, EC 3.5.2.9). Catalysed by 5-oxoprolinase (ATP-hydrolysing) subunit A: Psyc_1098; 5-oxoprolinase (ATP-hydrolysing) subunit B: Psyc_1100; 5-oxoprolinase (ATP-hydrolysing) subunit C: Psyc_1099.
- Propanoate <=> Propanoyl-CoA. ATP + Propanoate + CoA <=> AMP + Diphosphate + Propanoyl-CoA (R00925, EC 6.2.1.1, 6.2.1.17). Catalysed by acetyl-CoA synthetase: acs, Psyc_0821; propionyl-CoA synthetase: prpE (Psyc_0899).
- Propanoate <=> Propanoyl phosphate. ATP + Propanoate <=> ADP + Propanoyl phosphate (R01353, EC 2.7.2.1). Catalysed by acetate kinase: Psyc_0197.
- myo-Inositol 4-phosphate <=> myo-Inositol. myo-Inositol 4-phosphate + H2O <=> myo-Inositol + Orthophosphate (R01186, EC 3.1.3.25). Catalysed by myo-inositol-1(or 4)-monophosphatase: suhB.
- 4-Aminobutyraldehyde <=> 4-Aminobutanoate. 4-Aminobutyraldehyde + NADP+ + H2O <=> 4-Aminobutanoate + NADPH + H+ (R01986, EC 1.2.1.3). Catalysed by aldehyde dehydrogenase (NAD+): Psyc_1350.
- 4-Aminobutyraldehyde <=> 4-Aminobutanoate. 4-Aminobutyraldehyde + NAD+ + H2O <=> 4-Aminobutanoate + NADH + H+ (R02549, EC 1.2.1.3). Catalysed by aldehyde dehydrogenase (NAD+): Psyc_1350.
- Carboxyspermidine <=> Spermidine. Carboxyspermidine <=> Spermidine + CO2 (R09081, EC 4.1.1.96). Catalysed by carboxynorspermidine decarboxylase: Psyc_0913.
- L-Noradrenaline <=> 3,4-Dihydroxymandelaldehyde. L-Noradrenaline + H2O + Oxygen <=> 3,4-Dihydroxymandelaldehyde + Ammonia + Hydrogen peroxide (R02532, EC 1.4.3.4). Catalysed by monoamine oxidase: Psyc_1152.
- 3,4-Dihydroxymandelaldehyde <=> L-Adrenaline. L-Adrenaline + H2O + Oxygen <=> 3,4-Dihydroxymandelaldehyde + Methylamine + Hydrogen peroxide (R02919, EC 1.4.3.4). Catalysed by monoamine oxidase: Psyc_1152.
- L-Metanephrine <=> 3-Methoxy-4-hydroxyphenylglycolaldehyde. L-Metanephrine + H2O + Oxygen <=> 3-Methoxy-4-hydroxyphenylglycolaldehyde + Hydrogen peroxide + Methylamine (R04894, EC 1.4.3.4). Catalysed by monoamine oxidase: Psyc_1152.
- 3,4-Dihydroxymandelaldehyde <=> 3,4-Dihydroxyphenylethyleneglycol. 3,4-Dihydroxyphenylethyleneglycol + NAD+ <=> 3,4-Dihydroxymandelaldehyde + NADH + H+ (R04880, EC 1.1.1.1). Catalysed by S-(hydroxymethyl)glutathione dehydrogenase / alcohol dehydrogenase: adhC.
- L-Normetanephrine <=> 3-Methoxy-4-hydroxyphenylglycolaldehyde. L-Normetanephrine + H2O + Oxygen <=> 3-Methoxy-4-hydroxyphenylglycolaldehyde + Ammonia + Hydrogen peroxide (R04893, EC 1.4.3.4). Catalysed by monoamine oxidase: Psyc_1152.
- N-Methylhydantoin <=> N-Carbamoylsarcosine. ATP + N-Methylhydantoin + 2 H2O <=> ADP + Orthophosphate + N-Carbamoylsarcosine (R03187, EC 3.5.2.14). Catalysed by N-methylhydantoinase A: Psyc_1449.
- L-Glutamate 5-semialdehyde <=> L-Glutamate. L-Glutamate 5-semialdehyde + NAD+ + H2O <=> L-Glutamate + NADH + H+ (R00245, EC 1.2.1.88). Catalysed by RHH-type transcriptional regulator, proline utilization regulon repressor / proline dehydrogenase / delta 1-pyrroline-5-carboxylate dehydrogenase: Psyc_1249.
- sn-Glycerol 3-phosphate <=> Glycerone phosphate. sn-Glycerol 3-phosphate + NAD+ <=> Glycerone phosphate + NADH + H+ (R00842, EC 1.1.1.94). Catalysed by glycerol-3-phosphate dehydrogenase (NAD(P)+): gpsA (Psyc_1286).
- sn-Glycerol 3-phosphate <=> Glycerone phosphate. sn-Glycerol 3-phosphate + NADP+ <=> Glycerone phosphate + NADPH + H+ (R00844, EC 1.1.1.94). Catalysed by glycerol-3-phosphate dehydrogenase (NAD(P)+): gpsA.
- sn-Glycerol 3-phosphate <=> Glycerol. ATP + Glycerol <=> ADP + sn-Glycerol 3-phosphate (R00847, EC 2.7.1.30). Catalysed by glycerol kinase: Psyc_1332.
- 1-Organyl-2-lyso-sn-glycero-3-phosphocholine <=> 1-Radyl-2-acyl-sn-glycero-3-phosphocholine. 1-Radyl-2-acyl-sn-glycero-3-phosphocholine + H2O <=> 1-Organyl-2-lyso-sn-glycero-3-phosphocholine + Carboxylate (R07387, EC 3.1.1.4). Catalysed by phospholipase A1/A2: pldA.
- 1,2-Diacyl-sn-glycerol <=> Phosphatidate. ATP + 1,2-Diacyl-sn-glycerol <=> ADP + Phosphatidate (R02240, EC 2.7.1.107). Catalysed by diacylglycerol kinase (ATP): dgkA (Psyc_1164).
- CDP-diacylglycerol <=> Phosphatidylglycerophosphate. CDP-diacylglycerol + sn-Glycerol 3-phosphate <=> CMP + Phosphatidylglycerophosphate (R01801, EC 2.7.8.5). Catalysed by CDP-diacylglycerol---glycerol-3-phosphate 3-phosphatidyltransferase: pgsA (Psyc_0185).
- Phosphatidylglycerophosphate <=> Phosphatidylglycerol. Phosphatidylglycerophosphate + H2O <=> Phosphatidylglycerol + Orthophosphate (R02029, EC 3.1.3.27). Catalysed by phosphatidylglycerophosphatase A: pgpA (Psyc_2072).
- Cardiolipin <=> Phosphatidylglycerol. 2 Phosphatidylglycerol <=> Cardiolipin + Glycerol (R07390, EC 2.7.8.-). Catalysed by cardiolipin synthase A/B: Psyc_1551, cls (Psyc_2049).
- Cardiolipin <=> Phosphatidylglycerol. Phosphatidylglycerol + Phosphatidylethanolamine <=> Cardiolipin + Ethanolamine (R11062, EC 2.7.8.-). Catalysed by cardiolipin synthase C: Psyc_0791.
- D-Glucose 6-phosphate <=> D-Fructose 6-phosphate (R00771, EC 5.3.1.9). Catalysed by glucose-6-phosphate isomerase: pgi.
- Glutathione <=> Cys-Gly. Glutathione + H2O <=> Cys-Gly + L-Glutamate (R00494, EC 3.4.19.13). Catalysed by gamma-glutamyltranspeptidase / glutathione hydrolase: ggt (Psyc_1176).
- Cys-Gly <=> Glycine + L-Cysteine. Cys-Gly + H2O <=> L-Cysteine + Glycine (R00899, EC 3.4.11.1, 3.4.11.2). Catalysed by leucyl aminopeptidase: pepA (Psyc_0043); aminopeptidase N: pepN (Psyc_0909).
- Glutathione <=> (5-L-Glutamyl)-L-amino acid. Glutathione + L-Amino acid <=> Cys-Gly + (5-L-Glutamyl)-L-amino acid (R01262, EC 2.3.2.2). Catalysed by gamma-glutamyltranspeptidase / glutathione hydrolase: ggt.
- Glutathione <=> R-S-Glutathione. RX + Glutathione <=> Halide + R-S-Glutathione (R03522, EC 2.5.1.18). Catalysed by glutathione S-transferase: Psyc_0697, Psyc_0842, Psyc_1542.
- R-S-Glutathione <=> R-S-Cysteinylglycine. R-S-Glutathione + H2O <=> R-S-Cysteinylglycine + L-Glutamate (R03916, EC 2.3.2.2). Catalysed by gamma-glutamyltranspeptidase / glutathione hydrolase: ggt.
- R-S-Cysteinylglycine <=> S-Substituted L-cysteine. R-S-Cysteinylglycine + H2O <=> S-Substituted L-cysteine + Glycine (R04951, EC 3.4.11.1, 3.4.11.2). Catalysed by leucyl aminopeptidase: pepA; aminopeptidase N: pepN.
- Glutathione disulfide <=> Glutathione. 2 Glutathione + NADP+ <=> Glutathione disulfide + NADPH + H+ (R00115, EC 1.8.1.7). Catalysed by glutathione reductase (NADPH): gor (Psyc_1693).
- Nitroalkane <=> Nitrite. Ethylnitronate + Oxygen + Reduced FMN <=> Acetaldehyde + Nitrite + FMN + H2O (R00025, EC 1.13.12.16). Catalysed by nitronate monooxygenase: Psyc_0014.
- L-Asparagine <=> L-Aspartate. L-Asparagine + H2O <=> L-Aspartate + Ammonia (R00485, EC 3.5.1.1). Catalysed by L-asparaginase: ansA (Psyc_1407).
- L-Asparagine <=> L-Aspartate. ATP + L-Aspartate + L-Glutamine + H2O <=> AMP + Diphosphate + L-Asparagine + L-Glutamate (R00578, EC 6.3.5.4). Catalysed by asparagine synthase (glutamine-hydrolysing): asnB (Psyc_0665), wbpS (Psyc_0668).
- ITP <=> IMP. ITP + H2O <=> IMP + Diphosphate (R00720, EC 3.6.1.66). Catalysed by XTP/dITP diphosphohydrolase: Psyc_1939; nucleoside triphosphate diphosphatase: Psyc_0112.
- ITP <=> IDP. ATP + IDP <=> ADP + ITP (R00722, EC 2.7.4.6). Catalysed by nucleoside-diphosphate kinase: ndk.
- Ethanol <=> Acetaldehyde. Ethanol + NAD+ <=> Acetaldehyde + NADH + H+ (R00754, EC 1.1.1.1). Catalysed by S-(hydroxymethyl)glutathione dehydrogenase / alcohol dehydrogenase: adhC; alcohol / (R,R)-butanediol / aldehyde dehydrogenase: adh.
- Acyl-[acyl-carrier protein] <=> trans-2,3-Dehydroacyl-[acyl-carrier protein]. Acyl-[acyl-carrier protein] + NADP+ <=> trans-2,3-Dehydroacyl-[acyl-carrier protein] + NADPH + H+ (R01404, EC 1.3.1.10). Catalysed by enoyl-[acyl-carrier protein] reductase I: fabI.
- Cob(I)alamin <=> Cobamide coenzyme. ATP + Cob(I)alamin <=> Triphosphate + Cobamide coenzyme (R01492, EC 2.5.1.17). Catalysed by cob(I)alamin adenosyltransferase: btuR.
- Deoxycytidine <=> dCMP. dCMP + H2O <=> Deoxycytidine + Orthophosphate (R01664, EC 3.1.3.5). Catalysed by 5'-nucleotidase: Psyc_1962; 5'/3'-nucleotidase: Psyc_0689.
- Pyridoxal <=> Pyridoxamine. Pyridoxamine + H2O + Oxygen <=> Pyridoxal + Ammonia + Hydrogen peroxide (R01710, EC 1.4.3.5). Catalysed by pyridoxamine 5'-phosphate oxidase: pdxH.
- Pyridoxal <=> Pyridoxine. Pyridoxine + Oxygen <=> Pyridoxal + Hydrogen peroxide (R01711, EC 1.4.3.5). Catalysed by pyridoxamine 5'-phosphate oxidase: pdxH.
- (R)-S-Lactoylglutathione <=> (R)-Lactate. (R)-S-Lactoylglutathione + H2O <=> Glutathione + (R)-Lactate (R01736, EC 3.1.2.6). Catalysed by hydroxyacylglutathione hydrolase: Psyc_1038.
- 2-Keto-D-gluconic acid <=> D-Gluconic acid. D-Gluconic acid + FAD <=> 2-Keto-D-gluconic acid + FADH2 (R01741, EC 1.1.99.3). Catalysed by gluconate 2-dehydrogenase (acceptor) , cytochrome c subunit: Psyc_1440.
- O-Acetyl-L-homoserine <=> L-Homoserine. Acetyl-CoA + L-Homoserine <=> CoA + O-Acetyl-L-homoserine (R01776, EC 2.3.1.31). Catalysed by homoserine O-acetyltransferase/O-succinyltransferase: metX.
- Imidazole-4-acetaldehyde <=> Imidazole-4-acetate. Imidazole-4-acetaldehyde + NAD+ + H2O <=> Imidazole-4-acetate + NADH + H+ (R04065, EC 1.2.1.3). Catalysed by aldehyde dehydrogenase (NAD+): Psyc_1350.
- N-Methylhistamine <=> Methylimidazole acetaldehyde. N-Methylhistamine + H2O + Oxygen <=> Methylimidazole acetaldehyde + Ammonia + Hydrogen peroxide (R04674, EC 1.4.3.4). Catalysed by monoamine oxidase: Psyc_1152.
- Arachidonate <=> Phosphatidylcholine. Phosphatidylcholine + H2O <=> 1-Acyl-sn-glycero-3-phosphocholine + Arachidonate (R01317, EC 3.1.1.4). Catalysed by phospholipase A1/A2: pldA.
- Nicotinamide-beta-riboside <=> Nicotinamide D-ribonucleotide. Nicotinamide D-ribonucleotide + H2O <=> Nicotinamide-beta-riboside + Orthophosphate (R02323, EC 3.1.3.5). Catalysed by 5'-nucleotidase: Psyc_1962; 5'/3'-nucleotidase: Psyc_0689.
- Nicotinamide D-ribonucleotide <=> NAD+. NAD+ + H2O <=> AMP + Nicotinamide D-ribonucleotide (R00103, EC 3.6.1.22, 3.6.1.9). Catalysed by NAD+ diphosphatase: Psyc_0831; nucleoside triphosphate diphosphatase: Psyc_0112.
- Nicotinamide D-ribonucleotide <=> NAD+. ATP + Nicotinamide D-ribonucleotide <=> Diphosphate + NAD+ (R00137, EC 2.7.7.1, 2.7.7.18). Catalysed by nicotinate-nucleotide adenylyltransferase: nadD; bifunctional NMN adenylyltransferase/nudix hydrolase: nadR.
- Nicotinamide D-ribonucleotide <=> Nicotinamide. Nicotinamide D-ribonucleotide + Diphosphate <=> Nicotinamide + 5-Phospho-alpha-D-ribose 1-diphosphate (R01271, EC 2.4.2.12). Catalysed by nicotinamide phosphoribosyltransferase: Psyc_1914.
- Deoxyuridine <=> dUMP. dUMP + H2O <=> Deoxyuridine + Orthophosphate (R02102, EC 3.1.3.5). Catalysed by 5'-nucleotidase: Psyc_1962; 5'/3'-nucleotidase: Psyc_0689.
- (R)-S-Lactoylglutathione <=> Methylglyoxal. (R)-S-Lactoylglutathione <=> Glutathione + Methylglyoxal (R02530, EC 4.4.1.5). Catalysed by lactoylglutathione lyase: gloA (Psyc_0218).
- beta-D-Fructose 6-phosphate <=> alpha-D-Glucose 6-phosphate. alpha-D-Glucose 6-phosphate <=> beta-D-Fructose 6-phosphate (R02740, EC 5.3.1.9). Catalysed by glucose-6-phosphate isomerase: pgi.
- 3-Oxoacyl-[acyl-carrier protein] <=> (3R)-3-Hydroxyacyl-[acyl-carrier protein]. (3R)-3-Hydroxyacyl-[acyl-carrier protein] + NADP+ <=> 3-Oxoacyl-[acyl-carrier protein] + NADPH + H+ (R02767, EC 1.1.1.100). Catalysed by 3-oxoacyl-[acyl-carrier protein] reductase: fabG, Psyc_1309, Psyc_1871.
- (3R)-3-Hydroxyacyl-[acyl-carrier protein] <=> trans-2,3-Dehydroacyl-[acyl-carrier protein]. (3R)-3-Hydroxyacyl-[acyl-carrier protein] <=> trans-2,3-Dehydroacyl-[acyl-carrier protein] + H2O (R10208, EC 4.2.1.59). Catalysed by 3-hydroxyacyl-[acyl-carrier-protein] dehydratase: fabZ.
- UDP-N-acetylmuramoyl-L-alanine <=> UDP-N-acetylmuramoyl-L-alanyl-D-glutamate. ATP + UDP-N-acetylmuramoyl-L-alanine + D-Glutamate <=> ADP + Orthophosphate + UDP-N-acetylmuramoyl-L-alanyl-D-glutamate (R02783, EC 6.3.2.9). Catalysed by UDP-N-acetylmuramoylalanine--D-glutamate ligase: murD (Psyc_2040).
- UDP-N-acetylmuramoyl-L-alanyl-gamma-D-glutamyl-L-lysine <=> UDPMurNAc(oyl-L-Ala-D-gamma-Glu-L-Lys-D-Ala-D-Ala). ATP + UDP-N-acetylmuramoyl-L-alanyl-gamma-D-glutamyl-L-lysine + D-Alanyl-D-alanine <=> ADP + Orthophosphate + UDPMurNAc(oyl-L-Ala-D-gamma-Glu-L-Lys-D-Ala-D-Ala) (R04573, EC 6.3.2.10). Catalysed by UDP-N-acetylmuramoyl-tripeptide--D-alanyl-D-alanine ligase: murF.
- UDPMurNAc(oyl-L-Ala-D-gamma-Glu-L-Lys-D-Ala-D-Ala) <=> MurAc(oyl-L-Ala-D-gamma-Glu-L-Lys-D-Ala-D-Ala)-diphospho-undecaprenol. UDPMurNAc(oyl-L-Ala-D-gamma-Glu-L-Lys-D-Ala-D-Ala) + di-trans,poly-cis-Undecaprenyl phosphate <=> UMP + MurAc(oyl-L-Ala-D-gamma-Glu-L-Lys-D-Ala-D-Ala)-diphospho-undecaprenol (R05629, EC 2.7.8.13). Catalysed by phospho-N-acetylmuramoyl-pentapeptide-transferase: mraY.
- MurAc(oyl-L-Ala-D-gamma-Glu-L-Lys-D-Ala-D-Ala)-diphospho-undecaprenol <=> Undecaprenyl-diphospho-N-acetylmuramoyl-(N-acetylglucosamine)-L-alanyl-gamma-D-glutamyl-L-lysyl-D-alanyl-D-alanine. MurAc(oyl-L-Ala-D-gamma-Glu-L-Lys-D-Ala-D-Ala)-diphospho-undecaprenol + UDP-N-acetyl-alpha-D-glucosamine <=> Undecaprenyl-diphospho-N-acetylmuramoyl-(N-acetylglucosamine)-L-alanyl-gamma-D-glutamyl-L-lysyl-D-alanyl-D-alanine + UDP (R05662, EC 2.4.1.227). Catalysed by UDP-N-acetylglucosamine--N-acetylmuramyl-(pentapeptide) pyrophosphoryl-undecaprenol N-acetylglucosamine transferase: murG.
- XTP <=> Xanthosine 5'-phosphate. XTP + H2O <=> Xanthosine 5'-phosphate + Diphosphate (R02720, EC 3.6.1.66). Catalysed by XTP/dITP diphosphohydrolase: Psyc_1939.
- 5-Hydroxyindoleacetaldehyde <=> Serotonin. Serotonin + H2O + Oxygen <=> 5-Hydroxyindoleacetaldehyde + Ammonia + Hydrogen peroxide (R02908, EC 1.4.3.4). Catalysed by monoamine oxidase: Psyc_1152.
- Pantetheine <=> Pantetheine 4'-phosphate. ATP + Pantetheine <=> ADP + Pantetheine 4'-phosphate (R02971, EC 2.7.1.33). Catalysed by type III pantothenate kinase: Psyc_0314.
- UDP-N-acetylmuramoyl-L-alanine <=> UDP-N-acetylmuramate. ATP + UDP-N-acetylmuramate + L-Alanine <=> ADP + Orthophosphate + UDP-N-acetylmuramoyl-L-alanine (R03193, EC 6.3.2.8). Catalysed by UDP-N-acetylmuramate--alanine ligase: murC (Psyc_1750).
- 4-Trimethylammoniobutanal <=> 4-Trimethylammoniobutanoate. 4-Trimethylammoniobutanal + NAD+ + H2O <=> 4-Trimethylammoniobutanoate + NADH + H+ (R03283, EC 1.2.1.3). Catalysed by aldehyde dehydrogenase (NAD+): Psyc_1350.
- 2-Carboxy-2,5-dihydro-5-oxofuran-2-acetate <=> 2-Oxo-2,3-dihydrofuran-5-acetate. 2-Carboxy-2,5-dihydro-5-oxofuran-2-acetate <=> 2-Oxo-2,3-dihydrofuran-5-acetate + CO2 (R03470, EC 4.1.1.44). Catalysed by 4-carboxymuconolactone decarboxylase: Psyc_0750.
- 3'-AMP <=> Adenosine. 3'-AMP + H2O <=> Adenosine + Orthophosphate (R01562, EC 3.1.3.6). Catalysed by 5'/3'-nucleotidase: Psyc_0689.
- 3'-UMP <=> Uridine. 3'-UMP + H2O <=> Uridine + Orthophosphate (R01877, EC 3.1.3.6). Catalysed by 5'/3'-nucleotidase: Psyc_0689.
- Carbamate <=> Carbamoyl phosphate. ATP + Carbamate <=> ADP + Carbamoyl phosphate (R01395, EC 6.3.5.5). Catalysed by carbamoyl-phosphate synthase large subunit: carB; carbamoyl-phosphate synthase small subunit: carA.
- Linoleate <=> Phosphatidylcholine. Phosphatidylcholine + H2O <=> 1-Acyl-sn-glycero-3-phosphocholine + Linoleate (R07064, EC 3.1.1.4). Catalysed by phospholipase A1/A2: pldA.
- Glutaminyl-tRNA <=> L-Glutamine. ATP + L-Glutamine + tRNA(Gln) <=> AMP + Diphosphate + Glutaminyl-tRNA (R03652, EC 6.1.1.18). Catalysed by glutaminyl-tRNA synthetase: glnS (Psyc_0694).
- Aminoacetone <=> Methylglyoxal. Aminoacetone + H2O + Oxygen <=> Methylglyoxal + Ammonia + Hydrogen peroxide (R02529, EC 1.4.3.4). Catalysed by monoamine oxidase: Psyc_1152.
- Phylloquinone <=> Phylloquinol. Phylloquinone + NADH + H+ <=> Phylloquinol + NAD+ (R03816, EC 1.6.5.2). Catalysed by NAD(P)H dehydrogenase (quinone): trpR, Psyc_1254.
- Glutaminyl-tRNA <=> L-Glutamyl-tRNA(Gln). Glutaminyl-tRNA + L-Glutamate + Orthophosphate + ADP <=> L-Glutamyl-tRNA(Gln) + L-Glutamine + ATP + H2O (R03905, EC 6.3.5.7). Catalysed by aspartyl-tRNA(Asn)/glutamyl-tRNA(Gln) amidotransferase subunit A: gatA (Psyc_0481); aspartyl-tRNA(Asn)/glutamyl-tRNA(Gln) amidotransferase subunit B: gatB (Psyc_0480); aspartyl-tRNA(Asn)/glutamyl-tRNA(Gln) amidotransferase subunit C: gatC (Psyc_0482).
- 3'-CMP <=> Cytidine. 3'-CMP + H2O <=> Cytidine + Orthophosphate (R02370, EC 3.1.3.6). Catalysed by 5'/3'-nucleotidase: Psyc_0689.
- 3-Hydroxyisovaleryl-CoA <=> 3-Methylcrotonyl-CoA. 3-Hydroxyisovaleryl-CoA <=> 3-Methylcrotonyl-CoA + H2O (R04137, EC 4.2.1.17). Catalysed by enoyl-CoA hydratase: Psyc_1171; 3-hydroxyacyl-CoA dehydrogenase / enoyl-CoA hydratase / 3-hydroxybutyryl-CoA epimerase: Psyc_1399; 3-hydroxyacyl-CoA dehydrogenase / enoyl-CoA hydratase / 3-hydroxybutyryl-CoA epimerase / enoyl-CoA isomerase: fadB.
- (2S,3S)-3-Hydroxy-2-methylbutanoyl-CoA <=> 2-Methylacetoacetyl-CoA. (2S,3S)-3-Hydroxy-2-methylbutanoyl-CoA + NAD+ <=> 2-Methylacetoacetyl-CoA + NADH + H+ (R04203, EC 1.1.1.35). Catalysed by 3-hydroxyacyl-CoA dehydrogenase / enoyl-CoA hydratase / 3-hydroxybutyryl-CoA epimerase: Psyc_1399; 3-hydroxyacyl-CoA dehydrogenase / enoyl-CoA hydratase / 3-hydroxybutyryl-CoA epimerase / enoyl-CoA isomerase: fadB.
- (2S,3S)-3-Hydroxy-2-methylbutanoyl-CoA <=> 2-Methylbut-2-enoyl-CoA. (2S,3S)-3-Hydroxy-2-methylbutanoyl-CoA <=> 2-Methylbut-2-enoyl-CoA + H2O (R04204, EC 4.2.1.17). Catalysed by enoyl-CoA hydratase: Psyc_1171; 3-hydroxyacyl-CoA dehydrogenase / enoyl-CoA hydratase / 3-hydroxybutyryl-CoA epimerase: Psyc_1399; 3-hydroxyacyl-CoA dehydrogenase / enoyl-CoA hydratase / 3-hydroxybutyryl-CoA epimerase / enoyl-CoA isomerase: fadB.
- 5-Hydroxyindoleacetaldehyde <=> 5-Hydroxyindoleacetate. 5-Hydroxyindoleacetaldehyde + NAD+ + H2O <=> 5-Hydroxyindoleacetate + H+ + NADH (R04903, EC 1.2.1.3). Catalysed by aldehyde dehydrogenase (NAD+): Psyc_1350.
- 5-Hydroxykynurenamine <=> 4,6-Dihydroxyquinoline. 5-Hydroxykynurenamine + H2O + Oxygen <=> 4,6-Dihydroxyquinoline + Ammonia + Hydrogen peroxide + H2O (R04908, EC 1.4.3.4). Catalysed by monoamine oxidase: Psyc_1152.
- Selenohomocysteine <=> L-Selenomethionine. Selenohomocysteine + 5-Methyltetrahydropteroyltri-L-glutamate <=> L-Selenomethionine + Tetrahydropteroyltri-L-glutamate (R09365, EC 2.1.1.13, 2.1.1.14). Catalysed by 5-methyltetrahydrofolate--homocysteine methyltransferase: metH; 5-methyltetrahydropteroyltriglutamate--homocysteine methyltransferase: metE.
- L-Selenomethionine <=> Selenomethionyl-tRNA(Met). ATP + L-Selenomethionine + tRNA(Met) <=> AMP + Diphosphate + Selenomethionyl-tRNA(Met) (R04773, EC 6.1.1.10). Catalysed by methionyl-tRNA synthetase: metG (Psyc_1432).
- Guanosine 3'-phosphate <=> Guanosine. Guanosine 3'-phosphate + H2O <=> Guanosine + Orthophosphate (R02148, EC 3.1.3.6). Catalysed by 5'/3'-nucleotidase: Psyc_0689.
- trans-3-Chloroacrylic acid <=> trans-3-Chloroallyl aldehyde. trans-3-Chloroallyl aldehyde + H2O <=> trans-3-Chloroacrylic acid + 2 H+ (R05237, EC 1.2.1.3). Catalysed by aldehyde dehydrogenase (NAD+): Psyc_1350.
- trans-3-Chloroallyl aldehyde <=> trans-3-Chloro-2-propene-1-ol. trans-3-Chloro-2-propene-1-ol + NAD+ <=> trans-3-Chloroallyl aldehyde + NADH + H+ (R05233, EC 1.1.1.1). Catalysed by S-(hydroxymethyl)glutathione dehydrogenase / alcohol dehydrogenase: adhC.
- cis-3-Chloroacrylic acid <=> cis-3-Chloroallyl aldehyde. cis-3-Chloroallyl aldehyde + H2O <=> cis-3-Chloroacrylic acid + 2 H+ (R05238, EC 1.2.1.3). Catalysed by aldehyde dehydrogenase (NAD+): Psyc_1350.
- cis-3-Chloroallyl aldehyde <=> cis-3-Chloro-2-propene-1-ol. cis-3-Chloro-2-propene-1-ol + NAD+ <=> cis-3-Chloroallyl aldehyde + NADH + H+ (R05234, EC 1.1.1.1). Catalysed by S-(hydroxymethyl)glutathione dehydrogenase / alcohol dehydrogenase: adhC.
- Chloroacetic acid <=> Chloroacetaldehyde. Chloroacetaldehyde + NAD+ + H2O <=> Chloroacetic acid + NADH + H+ (R05286, EC 1.2.1.3). Catalysed by aldehyde dehydrogenase (NAD+): Psyc_1350.
- Chloroacetic acid <=> Glycolate. Chloroacetic acid + H2O <=> Glycolate + Hydrochloric acid (R05287, EC 3.8.1.2). Catalysed by 2-haloacid dehalogenase: Psyc_1396.
- Adipyl-CoA <=> 5-Carboxy-2-pentenoyl-CoA. Adipyl-CoA + FAD <=> 5-Carboxy-2-pentenoyl-CoA + FADH2 (R06943, EC 1.3.99.-). Catalysed by acyl-CoA dehydrogenase: Psyc_1172.
- 1-(1-Alkenyl)-sn-glycero-3-phosphoethanolamine <=> O-1-Alk-1-enyl-2-acyl-sn-glycero-3-phosphoethanolamine. O-1-Alk-1-enyl-2-acyl-sn-glycero-3-phosphoethanolamine + H2O <=> 1-(1-Alkenyl)-sn-glycero-3-phosphoethanolamine + Carboxylate (R07379, EC 3.1.1.4). Catalysed by phospholipase A1/A2: pldA.
- Ethanol <=> Acetaldehyde. Ethanol + Ubiquinone <=> Acetaldehyde + Ubiquinol (R09479, EC 1.1.5.5). Catalysed by alcohol dehydrogenase (quinone), cytochrome c subunit: Psyc_1440.
- L-Allothreonine <=> L-2-Amino-3-oxobutanoic acid. L-Allothreonine + NADP+ <=> L-2-Amino-3-oxobutanoic acid + NADPH + H+ (R10851, EC 1.1.1.381). Catalysed by 3-hydroxy acid dehydrogenase / malonic semialdehyde reductase: ydfG.
- (S)-2-Aminobutanoate <=> 2-Oxobutanoate. (S)-2-Aminobutanoate + 2-Oxoglutarate <=> 2-Oxobutanoate + L-Glutamate (R10991, EC 2.6.1.42). Catalysed by branched-chain amino acid aminotransferase: ilvE.
- (S)-2-Aminobutanoate <=> gamma-L-Glutamyl-L-2-aminobutyrate. ATP + L-Glutamate + (S)-2-Aminobutanoate <=> ADP + Orthophosphate + gamma-L-Glutamyl-L-2-aminobutyrate (R10993, EC 6.3.2.2). Catalysed by glutamate---cysteine ligase: gshA.
- gamma-L-Glutamyl-L-2-aminobutyrate <=> Ophthalmate. ATP + gamma-L-Glutamyl-L-2-aminobutyrate + Glycine <=> ADP + Orthophosphate + Ophthalmate (R10994, EC 6.3.2.3). Catalysed by glutathione synthase: gshB.
- H. pylori KDO2-lipid IVA <=> Stearoyl-KDO2-lipid IVA. Octadecanoyl-[acyl-carrier protein] + H. pylori KDO2-lipid IVA <=> Stearoyl-KDO2-lipid IVA + Acyl-carrier protein (R12193, EC 2.3.1.-). Catalysed by Kdo2-lipid IVA lauroyltransferase/acyltransferase: Psyc_1204, Psyc_1567.
- D-Cysteate <=> Pyruvate. D-Cysteate + H2O <=> Pyruvate + HSO3- + Ammonia (R13759). Catalysed by L-cysteate sulfo-lyase: Psyc_1604.
- Acyl-[acyl-carrier protein] + Malonyl-[acyl-carrier protein] <=> 3-Oxoacyl-[acyl-carrier protein] + CO2 + Acyl-carrier protein (R02768, EC 2.3.1.179, 2.3.1.41). Catalysed by 3-oxoacyl-[acyl-carrier-protein] synthase I: fabB; 3-oxoacyl-[acyl-carrier-protein] synthase II: fabF.

Other genes on the map
- Psyc_0778: putative cytochrome c oxidase cbb3-type [K00404; EC 7.1.1.9]
- Psyc_0777: cytochrome C oxidase, mono-heme subunit [K00405]
- Psyc_0775: cytochrome c oxidase cbb3-type, subunit III [K00406]
- Psyc_0776: probable cytochrome C, oxidase component [K00407]
- Psyc_1420: putative ubiquinol-cytochrome c reductase, iron-sulfur subunit [K00411; EC 7.1.1.8]
- Psyc_1421: cytochrome b, b6 subunit [K00412]
- Psyc_1422: probable ubiquinol cytochrome c1 reductase [K00413]
- Psyc_1365: Delta-9 acyl-phospholipid desaturase [K00507; EC 1.14.19.1]
- Psyc_2030: ATP synthase Fo, A subunit [K02108]
- atpF (Psyc_2028): ATP synthase F0 subcomplex B subunit [K02109]
- atpE (Psyc_2029): ATP synthase Fo, C subunit [K02110]
- atpA (Psyc_2026): ATP synthase F1, alpha subunit [K02111; EC 7.1.2.2, 7.2.2.1]
- atpD (Psyc_2024): ATP synthase F1 subcomplex beta subunit [K02112; EC 7.1.2.2, 7.2.2.1]
- atpH (Psyc_2027): ATP synthase F1 subcomplex delta subunit [K02113]
- atpC (Psyc_2023): ATP synthase F1 subcomplex epsilon subunit [K02114]
- atpG (Psyc_2025): ATP synthase F1 subcomplex gamma subunit [K02115]
- ftsI (Psyc_2054): peptidoglycan synthetase FtsI [K03587; EC 3.4.16.4]
- Psyc_1648: putative monofunctional biosynthetic peptidoglycan transglycosylase [K03814; EC 2.4.99.28]
- mrcB (Psyc_1468): probable penicillin-binding protein transpeptidase domain protein [K05365; EC 2.4.99.28, 3.4.16.4]
- mrcA (Psyc_1884): probable penicillin-binding protein 1A [K05366; EC 2.4.99.28, 3.4.16.4]
- pb (Psyc_1563): peptidoglycan glycosyltransferase [K05515; EC 3.4.16.4]
- dacC (Psyc_0687): penicillin-binding protein 6, Serine peptidase, MEROPS family S11 [K07258; EC 3.4.16.4]
- Psyc_1677: cytochrome C2 [K08738]
- Psyc_0299: probable fumarylacetoacetate (FAA) hydrolase [K29029; EC 5.3.2.2]

Name of this pathway: Metabolic pathways - Psychrobacter arcticus
KEGG pathway par01100

Modules complete in this genome
- Valine/isoleucine biosynthesis, pyruvate => valine / 2-oxobutanoate => isoleucine (M00019)
- Serine biosynthesis, glycerate-3P => serine (M00020)
- Shikimate pathway, phosphoenolpyruvate + erythrose-4P => chorismate (M00022)
- Tryptophan biosynthesis, chorismate => tryptophan (M00023)
- Phenylalanine biosynthesis, chorismate => phenylpyruvate => phenylalanine (M00024)
- Histidine biosynthesis, PRPP => histidine (M00026)
- Ornithine biosynthesis, glutamate => ornithine (M00028)
- De novo purine biosynthesis, PRPP + glutamine => IMP (M00048)
- Adenine ribonucleotide biosynthesis, IMP => ADP,ATP (M00049)
- Guanine ribonucleotide biosynthesis, IMP => GDP,GTP (M00050)
- Pyrimidine ribonucleotide biosynthesis, UMP => UDP/UTP,CDP/CTP (M00052)
- Cytochrome c oxidase, cbb3-type (M00156)
- Deoxyribonucleotide biosynthesis, ADP/GDP/CDP/UDP => dATP/dGTP/dCTP/dUTP (M00053)
- Tyrosine biosynthesis, chorismate => arogenate => tyrosine (M00040)
- beta-Oxidation, acyl-CoA synthesis (M00086)
- CMP-KDO biosynthesis, ribulose-5P => CMP-KDO (M00063)
- NADH:quinone oxidoreductase, prokaryotes (M00144)
- Succinate dehydrogenase, prokaryotes (M00149)
- Citrate cycle, first carbon oxidation, oxaloacetate => 2-oxoglutarate (M00010)
- Citrate cycle, second carbon oxidation, 2-oxoglutarate => oxaloacetate (M00011)
- Glyoxylate cycle (M00012)
- PRPP biosynthesis, ribose-5P => PRPP (M00005)
- NAD biosynthesis, aspartate => quinolinate => NAD (M00115)
- Glutathione biosynthesis, glutamate => glutathione (M00118)
- Pentose phosphate pathway, non-oxidative phase, fructose-6P => ribose-5P (M00007)
- Citrate cycle (TCA cycle, Krebs cycle) (M00009)
- Proline biosynthesis, glutamate => proline (M00015)
- Lysine biosynthesis, succinyl-DAP pathway, aspartate => lysine (M00016)
- Threonine biosynthesis, aspartate => homoserine => threonine (M00018)
- Coenzyme A biosynthesis, pantothenate => CoA (M00120)
- Heme biosynthesis, plants and bacteria, glutamate => heme (M00121)
- Biotin biosynthesis, pimeloyl-ACP/CoA => biotin (M00123)
- Cytochrome bc1 complex respiratory unit (M00151)
- Betaine biosynthesis, choline => betaine (M00555)
- Glycine cleavage system (M00621)
- Isoleucine biosynthesis, threonine => 2-oxobutanoate => isoleucine (M00570)
- F-type ATPase, prokaryotes and chloroplasts (M00157)
- Phosphate acetyltransferase-acetate kinase pathway, acetyl-CoA => acetate (M00579)
- Leucine biosynthesis, 2-oxoisovalerate => 2-oxoisocaproate (M00432)
- Fatty acid biosynthesis, elongation (M00083)
- CAM (Crassulacean acid metabolism), dark (M00168)
- Pyruvate oxidation, pyruvate => acetyl-CoA (M00307)
- beta-Oxidation (M00087)
- Phosphatidylethanolamine (PE) biosynthesis, PA => PS => PE (M00093)
- Arginine biosynthesis, ornithine => arginine (M00844)
- Siroheme biosynthesis, glutamyl-tRNA => siroheme (M00846)
- dTDP-L-Rha biosynthesis, Glc-1P => dTDP-L-Rha (M00793)
- Lipoic acid biosynthesis, plants and bacteria, octanoyl-ACP => dihydrolipoyl-E2/H (M00881)
- Molybdenum cofactor biosynthesis, GTP => molybdenum cofactor (M00880)
- Pyrimidine deoxyribonucleotide biosynthesis, UDP => dTTP (M00938)
- Proline degradation, proline => glutamate (M00970)
- UDP-GlcNAc biosynthesis, prokaryotes, Fru-6P => UDP-GlcNAc (M00909)
- UDP-MurNAc biosynthesis, Fru-6P => UDP-MurNAc (M00995)
- UDP-GalNAcA biosynthesis, UDP-GlcNAc => UDP-GalNAcA (M01036)
- PreQ1 biosynthesis, GTP => 7-Aminomethyl-7-deazaguanine (M00988)
- UDP-MurNAc biosynthesis, anhMurNAc => UDP-MurNAc (M00996)
- Methylcitrate cycle (M00982)

Related pathways
- Glycolysis / Gluconeogenesis; Citrate cycle (TCA cycle); Pentose phosphate pathway; Pentose and glucuronate interconversions; Fructose and mannose metabolism; Galactose metabolism; Ascorbate and aldarate metabolism; Fatty acid biosynthesis; Fatty acid degradation; Ubiquinone and other terpenoid-quinone biosynthesis; Oxidative phosphorylation; Arginine biosynthesis; Purine metabolism; Pyrimidine metabolism; Alanine, aspartate and glutamate metabolism; Glycine, serine and threonine metabolism; Monobactam biosynthesis; Cysteine and methionine metabolism; Valine, leucine and isoleucine degradation; Valine, leucine and isoleucine biosynthesis; Lysine biosynthesis; Lysine degradation; Arginine and proline metabolism; Carbapenem biosynthesis; Histidine metabolism; Tyrosine metabolism; Phenylalanine metabolism; Benzoate degradation; Tryptophan metabolism; Phenylalanine, tyrosine and tryptophan biosynthesis; Novobiocin biosynthesis; beta-Alanine metabolism; Taurine and hypotaurine metabolism; Selenocompound metabolism; Cyanoamino acid metabolism; D-Amino acid metabolism; Glutathione metabolism; Starch and sucrose metabolism; Amino sugar and nucleotide sugar metabolism; Streptomycin biosynthesis; Polyketide sugar unit biosynthesis; Acarbose and validamycin biosynthesis; Lipopolysaccharide biosynthesis; O-Antigen nucleotide sugar biosynthesis; Exopolysaccharide biosynthesis; Peptidoglycan biosynthesis; Teichoic acid biosynthesis; Glycerolipid metabolism; Inositol phosphate metabolism; Glycerophospholipid metabolism; Ether lipid metabolism; alpha-Linolenic acid metabolism; Pyruvate metabolism; Chloroalkane and chloroalkene degradation; Naphthalene degradation; Glyoxylate and dicarboxylate metabolism; Nitrotoluene degradation; Propanoate metabolism; Butanoate metabolism; C5-Branched dibasic acid metabolism; One carbon pool by folate; Methane metabolism; Carbon fixation by Calvin cycle; Other carbon fixation pathways; Thiamine metabolism; Riboflavin metabolism; Vitamin B6 metabolism; Nicotinate and nicotinamide metabolism; Pantothenate and CoA biosynthesis; Biotin metabolism; Lipoic acid metabolism; Folate biosynthesis; Porphyrin metabolism; Terpenoid backbone biosynthesis; Pinene, camphor and geraniol degradation; Nitrogen metabolism; Sulfur metabolism; Caprolactam degradation; Biosynthesis of various plant secondary metabolites; Biosynthesis of unsaturated fatty acids
